1009464.3 (emmamglass/PATHGENN): Primary bile acid biosynthesis
Organism: Gardnerella vaginalis HMP9231
4 reactions and 1 gene.
The model file names no subsystems; reactions are grouped by the subsystem or pathway that their identifiers have in BiGG, VMH, KEGG or MetaCyc, so a group may be only a fragment of its pathway.
Identifiers like metg:HT051_02635 are KEGG genes, often of other species, which seem to stand in for this genome's matching genes.

reaction | equation | compartment | EC | gene rule | PMID
rxn02795_c: Glycochenodeoxycholate amidohydrolase | Glycochenodeoxycholate + H2O <=> Chenodiol + Glycine | cytosol | 3.5.1.24 | metg:HT051_02635 | -
rxn04068_c: Glycocholate amidohydrolase | Glycocholate + H2O <=> Cholate + Glycine | cytosol | 3.5.1.24 | metg:HT051_02635 | -
rxn02015_c: Taurocholate amidohydrolase | Taurocholate + H2O <=> Taurine + Cholate | cytosol | 3.5.1.24 | metg:HT051_02635 | -
rxn02796_c: chenodeoxycholoyltaurine amidohydrolase | Taurochenodeoxycholate + H2O <=> Taurine + Chenodiol | cytosol | 3.5.1.24, 3.5.1.74 | metg:HT051_02635 | -